Lactobacillus apis strain R-53131 (Tjmoutinho/Lactobacillus): D-Glutamine and D-glutamate metabolism
Organism: Lactobacillus apis
3 reactions and 3 genes.
The model file names no subsystems; reactions are grouped by the subsystem or pathway that their identifiers have in BiGG, VMH, KEGG or MetaCyc, so a group may be only a fragment of its pathway.

reaction | equation | compartment | EC | gene rule | PMID
rxn00193_c: glutamate racemase | L-Glutamate ⇌ D-Glutamate | cytosol | 5.1.1.3 | 303541_._4_._peg_._1563 or 303541_._4_._peg_._1330 | -
rxn02008_c: UDP-N-acetylmuramoyl-L-alanine:D-glutamate ligase(ADP-forming) | ATP + D-Glutamate + UDP-N-acetylmuramoyl-L-alanine → ADP + Phosphate + H+ + UDP-N-acetylmuramoyl-L-alanyl-D-glutamate | cytosol | 6.3.2.9 | 303541_._4_._peg_._432 | -
rxn02286_c: UDP-N-acetylmuramate:L-alanine ligase (ADP-forming) | ATP + L-Alanine + UDP-MurNAc → ADP + Phosphate + H+ + UDP-N-acetylmuramoyl-L-alanine | cytosol | 6.3.2.8 | - | -